AGORA 1.03 Streptococcus sanguinis SK36: Vitamin B6 metabolism
Organism: Streptococcus sanguinis SK36
10 reactions and 9 genes.

1. Erythrose 4-phosphate dehydrogenase (E4PD), EC 1.2.1.72
   D-Erythrose 4-phosphate + H2O + NAD+ ⇌ 4-Phospho-D-erythronate + 2 H+ + NADH  (cytosol)
   Genes: 388919.8.peg.1873

2. Erythronate 4-phosphate (4per) dehydrogenase (PERD), EC 1.1.1.290
   4-Phospho-D-erythronate + NAD+ ⇌ H+ + NADH + 2-Oxo-3-hydroxy-4-phosphobutanoate  (cytosol)
   Genes: 388919.8.peg.1515

3. O-Phospho-4-hydroxy-L-threonine:2-oxoglutarate aminotransferase (OHPBAT), EC 2.6.1.52
   L-glutamate(1-) + 2-Oxo-3-hydroxy-4-phosphobutanoate ⇌ 2-Oxoglutarate + O-Phospho-4-hydroxy-L-threonine  (cytosol)
   Genes: 388919.8.peg.1516

4. 4-Hydroxy-L-threonine synthase (4HTHRS), EC 4.2.3, 4.2.3.1
   H2O + O-Phospho-4-hydroxy-L-threonine → 4-Hydroxy-L-threonine + phosphate  (cytosol)
   Genes: g.1182.peg.2007

5. Pyridoxamine Kinase (PYDAMK), EC 2.7.1.35
   ATP + Pyridoxamine → ADP + H+ + Pyridoxamine 5-phosphate  (cytosol)
   Genes: g.1182.peg.93 or g.1182.peg.2224

6. Pyridoxamine 5-Phosphate Oxidase (PYAM5POr)
   H2O + O2 + Pyridoxamine 5-phosphate → Hydrogen peroxide + Ammonium + Pyridoxal 5-phosphate  (cytosol)
   Genes: g.1182.peg.1979

7. Pyridoxal Kinase (PYDXK), EC 2.7.1.35
   ATP + Pyridoxal → ADP + H+ + Pyridoxal 5-phosphate  (cytosol)
   Genes: 388919.8.peg.1242 or 388919.8.peg.1778

8. Pyridoxine Kinase (PYDXNK), EC 2.7.1.35
   ATP + Pyridoxine → ADP + H+ + Pyridoxine 5-phosphate  (cytosol)
   Genes: g.1182.peg.93 or g.1182.peg.2224

9. Pyridoxine 5-Phosphate Oxidase (PDX5PO)
   O2 + Pyridoxine 5-phosphate → Hydrogen peroxide + Pyridoxal 5-phosphate  (cytosol)
   Genes: g.1182.peg.1979

10. pyridoxine 5-phosphate oxidase (anaerboic (PDX5PO2)
   NAD+ + Pyridoxine 5-phosphate → H+ + NADH + Pyridoxal 5-phosphate  (cytosol)

Genes: g.1182.peg.2007, 388919.8.peg.1873, 388919.8.peg.1516, g.1182.peg.1979, 388919.8.peg.1515, g.1182.peg.93, g.1182.peg.2224, 388919.8.peg.1242, 388919.8.peg.1778